Purine metabolism in Haemophilus influenzae F3031
Subsystem of Path2Models BMID000000141698, a genome-scale metabolic model of Haemophilus influenzae F3031. It holds 90 reactions and 94 genes.
The model assigns no subsystems; reactions are grouped by the KEGG pathway of their KEGG reaction, so a group may be only a fragment of its pathway. Arrows are two-way because the pipeline did not curate directions.

1. ATP:pyruvate 2-O-phosphotransferase, EC 2.7.1.40
   pyruvate + ATP ⇌ H(+) + ADP + phosphoenolpyruvate  (intracellular)
   Genes: HIBPF09780 or HIBPF14360 or MetaCyc_GJN7_885_MONOMER

2. GTP:pyruvate 2-O-phosphotransferase, EC 2.7.1.40
   H(+) + pyruvate + GTP ⇌ H(+) + GDP(2-) + phosphoenolpyruvate  (intracellular)
   Genes: HIBPF09780 or HIBPF14360

3. 2'-Deoxyguanosine 5'-diphosphate:oxidized-thioredoxin 2'-oxidoreductase, EC 1.17.4.1
   thioredoxin + GDP(2-) ⇌ thioredoxin disulfide + H2O + dGDP  (intracellular)
   Genes: HIBPF05810 or HIBPF05820 or MetaCyc_GJN7_524_MONOMER or MetaCyc_GJN7_525_MONOMER

4. ATP:dGMP phosphotransferase, EC 2.7.4.12, 2.7.4.8
   dGDP + ADP ⇌ ATP + dGMP(2-)  (intracellular)
   Genes: HIBPF20640

5. 2'-Deoxyguanosine 5'-monophosphate phosphohydrolase, EC 3.1.3.2, 3.1.3.31, 3.1.3.5, 3.1.3.6, 3.6.1.11
   H2O + dGMP(2-) ⇌ 2'-deoxyguanosine + phosphate  (intracellular)
   Genes: HIBPF16810 or HIBPF20370

6. Deoxyguanosine:orthophosphate ribosyltransferase, EC 2.4.2.1, 2.4.2.4
   guanine + 2-deoxy-alpha-D-ribose 1-phosphate(2-) ⇌ 2'-deoxyguanosine + phosphate  (intracellular)
   Genes: HIBPF18160 or MetaCyc_GJN7_1659_MONOMER

7. dGTP triphosphohydrolase, EC 3.1.5.1
   H2O + dGTP(3-) ⇌ H(+) + triphosphate(4-) + 2'-deoxyguanosine  (intracellular)
   Genes: HIBPF06970

8. ATP:deoxyguanosine 5'-phosphotransferase, EC 2.7.1.113, 2.7.1.74
   H(+) + dGMP(2-) + ADP ⇌ ATP + 2'-deoxyguanosine  (intracellular)
   Genes: HIBPF16810 or HIBPF20370

9. 2'-Deoxyguanosine 5'-triphosphate diphosphohydrolase, EC 3.5.4.25, 3.6.1.-, 3.6.1.19, 3.6.1.23, 3.6.1.55, 3.6.1.56
   H2O + dGTP(3-) ⇌ H(+) + diphosphate(3-) + dGMP(2-)  (intracellular)
   Genes: HIBPF02030

10. 5-phosphoribosylamine:diphosphate phospho-alpha-D-ribosyltransferase (glutamate-amidating), EC 2.4.2.14
   H2O + L-glutamine zwitterion + 5-phosphoribosyl diphosphate ⇌ diphosphate(3-) + 5-phosphonato-D-ribosylaminium(1-) + L-glutamate  (intracellular)
   Genes: HIBPF10561 or MetaCyc_GJN7_971_MONOMER

11. Xanthosine-5'-phosphate:L-glutamine amido-ligase (AMP-forming), EC 6.3.4.1, 6.3.5.2
   H2O + 5'-xanthylate(2-) + ATP + L-glutamine zwitterion ⇌ 2 H(+) + diphosphate(3-) + GMP(3-) + AMP + L-glutamate  (intracellular)
   Genes: HIBPF01610 or MetaCyc_GJN7_1004_MONOMER or MetaCyc_GJN7_1123_MONOMER

12. 5'-Phosphoribosylformylglycinamide:L-glutamine amido-ligase (ADP-forming), EC 6.3.5.3
   H2O + ATP + L-glutamine zwitterion + N(2)-formyl-N(1)-(5-phospho-D-ribosyl)glycinamide(2-) ⇌ H(+) + 2-(Formamido)-N1-(5-prime-phosphoribosyl)acetamidine + ADP + L-glutamate + phosphate  (intracellular)
   Genes: HIBPF15570

13. Xanthosine-5'-phosphate:ammonia ligase (AMP-forming), EC 6.3.4.1, 6.3.5.2
   2 H(+) + diphosphate(3-) + GMP(3-) + AMP ⇌ NH4(+) + 5'-xanthylate(2-) + ATP  (intracellular)
   Genes: HIBPF01610 or MetaCyc_GJN7_154_MONOMER

14. Urea amidohydrolase, EC 3.5.1.5
   2 H(+) + urea + H2O ⇌ CO(2) + 2 NH4(+)  (intracellular)
   Genes: HIBPF17880 or HIBPF17890 or HIBPF17900 or MetaCyc_GJN7_1633_MONOMER or MetaCyc_GJN7_1634_MONOMER or MetaCyc_GJN7_1635_MONOMER

15. ATP:carbamate phosphotransferase, EC 2.7.2.2
   2 H(+) + carbamoyl phosphate(2-) + ADP ⇌ CO(2) + NH4(+) + ATP  (intracellular)
   Genes: HIBPF16160 or MetaCyc_GJN7_1476_MONOMER

16. Guanine aminohydrolase, EC 3.5.4.3
   H(+) + H2O + guanine ⇌ NH4(+) + 9H-xanthine  (intracellular)

17. Adenosine aminohydrolase, EC 3.5.4.4
   H(+) + H2O + adenosine ⇌ NH4(+) + inosine  (intracellular)

18. Inosine 5'-monophosphate phosphohydrolase, EC 3.1.3.1, 3.1.3.31, 3.1.3.5
   inosine + phosphate ⇌ IMP(2-) + H2O  (intracellular)
   Genes: HIBPF16810 or HIBPF20370

19. IMP:L-aspartate ligase (GDP-forming), EC 6.3.4.4
   H(+) + IMP(2-) + L-aspartate(1-) + GTP ⇌ 2 H(+) + GDP(2-) + N(6)-(1,2-dicarboxylatoethyl)-AMP(4-) + phosphate  (intracellular)
   Genes: HIBPF10330 or MetaCyc_GJN7_947_MONOMER

20. N6-(1,2-dicarboxyethyl)AMP AMP-lyase (fumarate-forming), EC 4.3.2.2
   AMP + fumarate(2-) ⇌ N(6)-(1,2-dicarboxylatoethyl)-AMP(4-)  (intracellular)
   Genes: HIBPF16410 or MetaCyc_GJN7_1502_MONOMER

21. ATP:GMP phosphotransferase, EC 2.7.4.8
   H(+) + GMP(3-) + ATP ⇌ GDP(2-) + ADP  (intracellular)
   Genes: HIBPF20640 or MetaCyc_GJN7_1897_MONOMER

22. guanosine-3',5'-bis(diphosphate) 3'-diphosphohydrolase, EC 3.1.7.2
   H(+) + guanosine 3',5'-bis(diphosphate) + H2O ⇌ diphosphate(3-) + GDP(2-)  (intracellular)
   Genes: HIBPF20620 or MetaCyc_GJN7_270_MONOMER

23. polyribonucleotide:phosphate guanylyltransferase, EC 2.7.7.8
   A 3'-phosphopolynucleotide + phosphate ⇌ GDP(2-) + A 3'-phosphopolynucleotide  (intracellular)
   Genes: HIBPF01730

24. polyribonucleotide:phosphate adenylyltransferase, EC 2.7.7.8
   A 3'-phosphopolynucleotide + phosphate ⇌ A 3'-phosphopolynucleotide + ADP  (intracellular)
   Genes: HIBPF01730

25. ATP:polynucleotide adenylyltransferase, EC 2.7.7.19, 2.7.7.48, 2.7.7.6
   ATP + A 3'-phosphopolynucleotide ⇌ diphosphate(3-) + A 3'-phosphopolynucleotide  (intracellular)
   Genes: HIBPF15080 or HIBPF18190 or HIBPF18200 or HIBPF20630

26. GTP:RNA guanylyltransferase (DNA-directed), EC 2.7.7.48, 2.7.7.6
   A 3'-phosphopolynucleotide + GTP ⇌ diphosphate(3-) + A 3'-phosphopolynucleotide  (intracellular)
   Genes: HIBPF15080 or HIBPF18190 or HIBPF18200 or HIBPF20630

27. ATP diphosphate-lyase (cyclizing; 3',5'-cyclic-AMP-forming), EC 4.6.1.1
   ATP ⇌ diphosphate(3-) + 3',5'-cyclic AMP(1-)  (intracellular)
   Genes: HIBPF16060 or MetaCyc_GJN7_1459_MONOMER

28. Deoxyadenosine 5'-triphosphate:DNA deoxynucleotidyltransferase (DNA-directed), EC 2.7.7.7
   diphosphate(3-) + DNA ⇌ dATP + DNA  (intracellular)
   Genes: HIBPF00110 or HIBPF06050 or HIBPF07640 or HIBPF12550 or HIBPF13880 or HIBPF14520 or HIBPF15670 or HIBPF18750 or HIBPF19610

29. 2'-Deoxyadenosine 5'-triphosphate:oxydized-thioredoxin 2'-oxidoreductase, EC 1.17.4.2
   thioredoxin + ATP ⇌ thioredoxin disulfide + H2O + dATP  (intracellular)
   Genes: HIBPF00740

30. ATP:dADP phosphotransferase, EC 2.7.4.6
   ATP + dADP ⇌ dATP + ADP  (intracellular)
   Genes: HIBPF14360 or HIBPF09780 or MetaCyc_GJN7_1291_MONOMER

31. dATP:pyruvate 2-O-phosphotransferase, EC 2.7.1.40
   pyruvate + dATP ⇌ H(+) + dADP + phosphoenolpyruvate  (intracellular)
   Genes: HIBPF09780 or HIBPF14360

32. 2'-Deoxyadenosine 5'-diphosphate:oxidized-thioredoxin 2'-oxidoreductase, EC 1.17.4.1
   thioredoxin + ADP ⇌ thioredoxin disulfide + H2O + dADP  (intracellular)
   Genes: HIBPF05810 or HIBPF05820

33. ATP:dAMP phosphotransferase, EC 2.7.4.11, 2.7.4.3
   dADP + ADP ⇌ ATP + dAMP  (intracellular)
   Genes: HIBPF02990

34. 2'-Deoxyadenosine 5'-monophosphate phosphohydrolase, EC 3.1.3.5
   H2O + dAMP ⇌ 2'-deoxyadenosine + phosphate  (intracellular)
   Genes: HIBPF16810 or HIBPF20370

35. Deoxyadenosine:orthophosphate ribosyltransferase, EC 2.4.2.1, 2.4.2.4
   adenine + 2-deoxy-alpha-D-ribose 1-phosphate(2-) ⇌ 2'-deoxyadenosine + phosphate  (intracellular)
   Genes: HIBPF18160 or MetaCyc_GJN7_1659_MONOMER

36. ATP:deoxyadenosine 5'-phosphotransferase, EC 2.7.1.74, 2.7.1.76
   H(+) + dAMP + ADP ⇌ ATP + 2'-deoxyadenosine  (intracellular)
   Genes: HIBPF16810 or HIBPF20370

37. Deoxyadenosine aminohydrolase, EC 3.5.4.17, 3.5.4.4
   H(+) + H2O + 2'-deoxyadenosine ⇌ NH4(+) + 2'-deoxyinosine  (intracellular)

38. Deoxyinosine:orthophosphate ribosyltransferase, EC 2.4.2.1, 2.4.2.4
   hypoxanthine + 2-deoxy-alpha-D-ribose 1-phosphate(2-) ⇌ phosphate + 2'-deoxyinosine  (intracellular)
   Genes: HIBPF18160 or MetaCyc_GJN7_1659_MONOMER

39. 2'-Deoxyguanosine 5'-triphosphate:oxydized-thioredoxin 2'-oxidoreductase, EC 1.17.4.2
   thioredoxin + GTP ⇌ thioredoxin disulfide + H2O + dGTP(3-)  (intracellular)
   Genes: HIBPF00740

40. ATP:dGDP phosphotransferase, EC 2.7.4.6
   H(+) + ATP + dGDP ⇌ dGTP(3-) + ADP  (intracellular)
   Genes: HIBPF14360 or HIBPF09780 or MetaCyc_GJN7_1291_MONOMER

41. Deoxyguanosine 5'-triphosphate:DNA deoxynucleotidyltransferase (DNA-directed), EC 2.7.7.7
   diphosphate(3-) + DNA ⇌ dGTP(3-) + DNA  (intracellular)
   Genes: HIBPF00110 or HIBPF06050 or HIBPF07640 or HIBPF12550 or HIBPF13880 or HIBPF14520 or HIBPF15670 or HIBPF18750 or HIBPF19610

42. dGTP:pyruvate 2-O-phosphotransferase, EC 2.7.1.40
   pyruvate + dGTP(3-) ⇌ H(+) + dGDP + phosphoenolpyruvate  (intracellular)
   Genes: HIBPF09780 or HIBPF14360

43. AMP:diphosphate phospho-D-ribosyltransferase, EC 2.4.2.7, 2.4.2.8
   adenine + 5-phosphoribosyl diphosphate ⇌ diphosphate(3-) + AMP  (intracellular)
   Genes: HIBPF06060 or MetaCyc_GJN7_547_MONOMER

44. IMP:diphosphate phospho-D-ribosyltransferase, EC 2.4.2.8
   hypoxanthine + 5-phosphoribosyl diphosphate ⇌ diphosphate(3-) + IMP(2-)  (intracellular)
   Genes: HIBPF11210 or MetaCyc_GJN7_1021_MONOMER or MetaCyc_GJN7_1569_MONOMER

45. IMP:NAD+ oxidoreductase, EC 1.1.1.205
   H(+) + NADH(2-) + 5'-xanthylate(2-) ⇌ IMP(2-) + H2O + NAD(+)  (intracellular)
   Genes: HIBPF01600 or MetaCyc_GJN7_153_MONOMER

46. Inosine 5'-triphosphate pyrophosphohydrolase, EC 3.6.1.-, 3.6.1.19, 3.6.1.8
   H2O + ITP(3-) ⇌ H(+) + diphosphate(3-) + IMP(2-)  (intracellular)
   Genes: HIBPF18690 or HIBPF02030

47. IMP 1,2-hydrolase (decyclizing), EC 2.1.2.3, 3.5.4.10
   IMP(2-) + H2O ⇌ 5-formamido-1-(5-phospho-D-ribosyl)imidazole-4-carboxamide(2-)  (intracellular)
   Genes: HIBPF14250 or MetaCyc_GJN7_1280_MONOMER

48. 10-Formyltetrahydrofolate:5'-phosphoribosyl-5-amino-4-imidazolecarboxamide formyltransferase, EC 2.1.2.3
   10-formyltetrahydrofolate(2-) + 5-amino-1-(5-phospho-D-ribosyl)imidazole-4-carboxamide(2-) ⇌ 5-formamido-1-(5-phospho-D-ribosyl)imidazole-4-carboxamide(2-) + (6S)-5,6,7,8-tetrahydrofolate  (intracellular)
   Genes: HIBPF14250 or MetaCyc_GJN7_1280_MONOMER

49. 5-formaminoimidazole-4-carboxamide-1-beta-D-ribofuranosyl 5'-monophosphate synthetase, EC 6.3.4.-
   ATP + 5-amino-1-(5-phospho-D-ribosyl)imidazole-4-carboxamide(2-) + formate ⇌ 5-formamido-1-(5-phospho-D-ribosyl)imidazole-4-carboxamide(2-) + ADP + phosphate  (intracellular)
   Genes: HIBPF14250

50. 10-Formyltetrahydrofolate:5'-phosphoribosylglycinamide formyltransferase, EC 2.1.2.2
   H(+) + N(2)-formyl-N(1)-(5-phospho-D-ribosyl)glycinamide(2-) + (6S)-5,6,7,8-tetrahydrofolate ⇌ 10-formyltetrahydrofolate(2-) + N(1)-(5-phospho-D-ribosyl)glycinamide(1-)  (intracellular)
   Genes: HIBPF14250

51. 5-Phospho-D-ribosylamine:glycine ligase (ADP-forming), EC 6.3.4.13
   H(+) + N(1)-(5-phospho-D-ribosyl)glycinamide(1-) + ADP + phosphate ⇌ glycine + ATP + 5-phosphonato-D-ribosylaminium(1-)  (intracellular)
   Genes: HIBPF14240

52. 5'-Inosinate phosphoribohydrolase, EC 3.2.2.12
   hypoxanthine + D-ribose 5-phosphate ⇌ IMP(2-) + H2O  (intracellular)
   Genes: HIBPF11210

53. XMP:pyrophosphate phosphoribosyltransferase, EC 2.4.2.22, 2.4.2.8
   9H-xanthine + 5-phosphoribosyl diphosphate ⇌ diphosphate(3-) + 5'-xanthylate(2-)  (intracellular)
   Genes: HIBPF11210 or HIBPF17100 or MetaCyc_GJN7_1569_MONOMER

54. GMP:diphosphate 5-phospho-alpha-D-ribosyltransferase, EC 2.4.2.22, 2.4.2.7, 2.4.2.8
   guanine + 5-phosphoribosyl diphosphate ⇌ diphosphate(3-) + GMP(3-)  (intracellular)
   Genes: HIBPF11210 or HIBPF17100 or HIBPF06060 or MetaCyc_GJN7_1021_MONOMER or MetaCyc_GJN7_1569_MONOMER

55. Guanosine 5'-monophosphate phosphohydrolase, EC 3.1.3.1, 3.1.3.2, 3.1.3.25, 3.1.3.31, 3.1.3.5, 3.1.3.6, 3.6.1.11
   guanosine + phosphate ⇌ GMP(3-) + H2O  (intracellular)
   Genes: HIBPF16810 or HIBPF20370 or MetaCyc_GJN7_1546_MONOMER

56. GTP diphosphohydrolase (diphosphate-forming), EC 3.5.4.25, 3.6.1.19, 3.6.1.55, 3.6.1.8, 3.6.1.9
   H2O + GTP ⇌ H(+) + diphosphate(3-) + GMP(3-)  (intracellular)
   Genes: HIBPF18690 or HIBPF02030

57. XTP pyrophosphohydrolase, EC 3.6.1.-, 3.6.1.19
   H(+) + diphosphate(3-) + 5'-xanthylate(2-) ⇌ XTP(3-) + H2O  (intracellular)
   Genes: HIBPF02030 or MetaCyc_GJN7_191_MONOMER

58. ATP diphosphohydrolase (diphosphate-forming), EC 3.6.1.8, 6.5.1.1, 6.5.1.3
   H2O + ATP ⇌ H(+) + diphosphate(3-) + AMP  (intracellular)
   Genes: HIBPF18690

59. 2'-Deoxyinosine-5'-triphosphate pyrophosphohydrolase, EC 3.6.1.-, 3.6.1.19
   dITP + H2O ⇌ H(+) + diphosphate(3-) + dIMP  (intracellular)
   Genes: HIBPF02030

60. GTP diphosphate-lyase (cyclizing; 3',5'-cyclic-GMP-forming), EC 4.6.1.1, 4.6.1.2
   diphosphate(3-) + 3',5'-cyclic GMP(1-) ⇌ GTP  (intracellular)
   Genes: HIBPF16060

61. 1-(5'-Phosphoribosyl)-5-amino-4-imidazolecarboxamide:pyrophosphate phosphoribosyltransferase, EC 2.4.2.7
   5-phosphoribosyl diphosphate + 5-amino-4-imidazolecarboxyamide ⇌ diphosphate(3-) + 5-amino-1-(5-phospho-D-ribosyl)imidazole-4-carboxamide(2-)  (intracellular)
   Genes: HIBPF06060

62. 1-(5'-Phosphoribosyl)-5-amino-4-(N-succinocarboxamide)-imidazole AMP-lyase, EC 4.3.2.2
   (2S)-2-[5-amino-1-(5-O-phosphonato-beta-D-ribosyl)imidazole-4-carboxamido]succinate ⇌ 5-amino-1-(5-phospho-D-ribosyl)imidazole-4-carboxamide(2-) + fumarate(2-)  (intracellular)
   Genes: HIBPF16410 or MetaCyc_GJN7_1502_MONOMER

63. Xanthosine 5'-phosphate phosphohydrolase, EC 3.1.3.5
   H2O + 5'-xanthylate(2-) ⇌ xanthosine + phosphate  (intracellular)
   Genes: HIBPF16810 or HIBPF20370 or MetaCyc_GJN7_1870_MONOMER

64. Xanthosine:orthophosphate ribosyltransferase, EC 2.4.2.-, 2.4.2.1
   9H-xanthine + alpha-D-ribose 1-phosphate(2-) ⇌ xanthosine + phosphate  (intracellular)
   Genes: HIBPF18160 or MetaCyc_GJN7_1659_MONOMER

65. ATP:GDP phosphotransferase, EC 2.7.4.6, 2.7.4.8
   H(+) + GTP + ADP ⇌ ATP + GDP(2-)  (intracellular)
   Genes: HIBPF14360 or HIBPF09780 or MetaCyc_GJN7_1291_MONOMER

66. GTP phosphohydrolase, EC 3.6.1.15, 3.6.1.3, 3.6.1.5, 3.6.5.-, 3.6.5.1, 3.6.5.2, 3.6.5.3, 3.6.5.4, 3.6.5.5, 3.6.5.6, 3.6.5.n1
   H(+) + H2O + GTP ⇌ H(+) + GDP(2-) + phosphate  (intracellular)
   Genes: MetaCyc_GJN7_1546_MONOMER or MetaCyc_GJN7_1680_MONOMER or MetaCyc_GJN7_418_MONOMER

67. inosine:phosphate alpha-D-ribosyltransferase, EC 2.4.2.1, 2.4.2.15, 2.4.2.44
   hypoxanthine + alpha-D-ribose 1-phosphate(2-) ⇌ inosine + phosphate  (intracellular)
   Genes: HIBPF18160 or MetaCyc_GJN7_1659_MONOMER

68. ATP:D-ribose-5-phosphate diphosphotransferase, EC 2.7.6.1
   H(+) + AMP + 5-phosphoribosyl diphosphate ⇌ ATP + D-ribose 5-phosphate  (intracellular)
   Genes: HIBPF10100 or MetaCyc_GJN7_916_MONOMER

69. ADP-ribose ribophosphohydrolase, EC 3.6.1.-, 3.6.1.13, 3.6.1.21, 3.6.1.53
   H2O + ADP-D-ribose ⇌ 2 H(+) + AMP + D-ribose 5-phosphate  (intracellular)
   Genes: HIBPF19370 or MetaCyc_GJN7_1773_MONOMER

70. 1-(5-Phosphoribosyl)-5-amino-4-carboxyimidazole:L-aspartate ligase (ADP-forming), EC 6.3.2.6
   H(+) + (2S)-2-[5-amino-1-(5-O-phosphonato-beta-D-ribosyl)imidazole-4-carboxamido]succinate + ADP + phosphate ⇌ ATP + L-aspartate(1-) + 5-amino-1-(5-phosphonato-D-ribosyl)imidazole-4-carboxylate  (intracellular)
   Genes: HIBPF04640 or MetaCyc_GJN7_409_MONOMER

71. 5-carboxyamino-1-(5-phospho-D-ribosyl)imidazole carboxymutase, EC 5.4.99.18
   5-amino-1-(5-phosphonato-D-ribosyl)imidazole-4-carboxylate ⇌ 5-carboxylatoamino-1-(5-O-phosphonato-D-ribosyl)imidazole(3-)  (intracellular)
   Genes: HIBPF10170 or MetaCyc_GJN7_927_MONOMER

72. 5-amino-1-(5-phospho-D-ribosyl)imidazole:carbon-dioxide ligase (ADP-forming), EC 6.3.4.18
   2 H(+) + 5-carboxylatoamino-1-(5-O-phosphonato-D-ribosyl)imidazole(3-) + ADP + phosphate ⇌ ATP + 5-amino-1-(5-phosphonato-D-ribosyl)imidazol-3-ium + bicarbonate  (intracellular)
   Genes: HIBPF10180 or MetaCyc_GJN7_928_MONOMER

73. ATP:ADP phosphatransferase, EC 2.4.2.12, 2.7.4.6, 3.6.4.10
   ATP + ADP ⇌ ATP + ADP  (intracellular)
   Genes: HIBPF14360 or HIBPF09780

74. ATP:AMP phosphotransferase, EC 2.7.4.3
   AMP + ATP ⇌ 2 ADP  (intracellular)
   Genes: HIBPF02990 or MetaCyc_GJN7_285_MONOMER

75. ATP:IDP phosphotransferase, EC 2.7.4.6
   H(+) + ATP + IDP ⇌ ITP(3-) + ADP  (intracellular)
   Genes: HIBPF14360

76. guanosine 3'-diphosphate 5'-triphosphate 5'-phosphohydrolase, EC 3.6.1.11, 3.6.1.40
   2 H(+) + guanosine 3',5'-bis(diphosphate) + phosphate ⇌ H(+) + guanosine 3'-diphosphate 5'-triphosphate + H2O  (intracellular)
   Genes: HIBPF16910

77. ATP:GTP 3'-diphosphotransferase, EC 2.7.6.5
   H(+) + AMP + guanosine 3'-diphosphate 5'-triphosphate ⇌ ATP + GTP  (intracellular)
   Genes: HIBPF02840 or MetaCyc_GJN7_270_MONOMER

78. P1,P4-bis(5'-adenosyl)-tetraphosphate nucleotidebisphosphohydrolase, EC 3.6.1.41
   2 H(+) + 2 ADP ⇌ P(1),P(4)-bis(5'-adenosyl) tetraphosphate(4-) + H2O  (intracellular)
   Genes: HIBPF17760 or MetaCyc_GJN7_1396_MONOMER or MetaCyc_GJN7_1621_MONOMER

79. 2',3'-Cyclic GMP 3'-nucleotidohydrolase, EC 3.1.4.16
   H2O + 2',3'-cyclic GMP ⇌ H(+) + 3'-GMP  (intracellular)
   Genes: HIBPF17420

80. 2',3'-Cyclic AMP 3'-nucleotidohydrolase, EC 3.1.4.16
   H2O + 2',3'-cyclic AMP ⇌ H(+) + 3'-AMP  (intracellular)
   Genes: HIBPF17420

81. ATP phosphohydrolase, EC 3.6.3.6
   H2O + ATP ⇌ H(+) + ADP + phosphate  (intracellular)
   Genes: HIBPF18690 or MetaCyc_GJN7_59_MONOMER or MetaCyc_GJN7_900_MONOMER or MetaCyc_GJN7_989_MONOMER or MetaCyc_GJN7_1488_MONOMER

82. ATP:dIDP phosphotransferase, EC 2.7.4.6
   dIDP + ATP ⇌ dITP + ADP  (intracellular)
   Genes: HIBPF14360

83. ATP:adenylylsulfate 3'-phosphotransferase, EC 2.7.1.25
   H(+) + 3'-phosphoadenosine-5'-phosphosulfate + ADP ⇌ adenosine 5'-phosphosulfate + ATP  (intracellular)
   Genes: HIBPF17690

84. ATP:adenosine 5'-phosphotransferase, EC 2.7.1.20, 2.7.1.74
   H(+) + AMP + ADP ⇌ adenosine + ATP  (intracellular)
   Genes: HIBPF16810 or HIBPF20370

85. Adenosine 5'-monophosphate phosphohydrolase, EC 3.1.3.1, 3.1.3.2, 3.1.3.31, 3.1.3.5, 3.1.3.6, 3.6.1.11, 3.6.1.5, 3.6.1.9
   adenosine + phosphate ⇌ AMP + H2O  (intracellular)
   Genes: HIBPF16810 or HIBPF20370

86. Adenosine:phosphate alpha-D-ribosyltransferase, EC 2.4.2.1, 2.4.2.28
   adenosine + phosphate ⇌ adenine + alpha-D-ribose 1-phosphate(2-)  (intracellular)
   Genes: HIBPF18160 or MetaCyc_GJN7_1659_MONOMER

87. Adenosine ribohydrolase, EC 3.2.2.1, 3.2.2.7, 3.2.2.8
   H2O + adenosine ⇌ adenine + beta-D-ribose  (intracellular)
   Genes: HIBPF18160

88. guanosine:phosphate alpha-D-ribosyltransferase, EC 2.4.2.1, 2.4.2.15
   guanine + alpha-D-ribose 1-phosphate(2-) ⇌ guanosine + phosphate  (intracellular)
   Genes: HIBPF18160

89. Carbamoyl-phosphate:oxamate carbamoyltransferase, EC 2.1.3.5
   oxalurate + phosphate ⇌ carbamoyl phosphate(2-) + oxamate  (intracellular)

90. (S)-Ureidoglycolate:NADP+ oxidoreductase, EC 1.1.1.154
   H(+) + oxalurate + NADPH ⇌ (-)-ureidoglycolate + NADP(+)  (intracellular)